Cardiolipin Biosynthesis CL(i-13:0/18:2(9Z,11Z)/i-21:0/i-15:0) (SMP0055217, PW056125)

Organism: Homo sapiens
Category: Metabolite Pathway / Disease

Reactions and transport:
1. NADH + Dihydroxyacetone phosphate + Hydrogen Ion => NAD + Glycerol 3-phosphate; catalysed by Glycerol-3-phosphate dehydrogenase [NAD(+)], cytoplasmic (GPD1)
2. Isotridecanoyl-CoA + Glycerol 3-phosphate => Coenzyme A + LPA(i-13:0/0:0); catalysed by Glycerol-3-phosphate acyltransferase 1, mitochondrial (GPAM)
3. LPA(i-13:0/0:0) + (9Z,11Z)-Octadecadienoyl-CoA => PA(i-13:0/18:2(9Z,11Z)) + Coenzyme A; catalysed by 1-acyl-sn-glycerol-3-phosphate acyltransferase epsilon (AGPAT5)
4. PA(i-13:0/18:2(9Z,11Z)) + Cytidine triphosphate => CDP-DG(i-13:0/18:2(9Z,11Z)) + Pyrophosphate; catalysed by Phosphatidate cytidylyltransferase 2 (CDS2); EC 2.7.7.41
5. CDP-DG(i-13:0/18:2(9Z,11Z)) + Glycerol 3-phosphate => Cytidine monophosphate + PGP(i-13:0/18:2(9Z,11Z)); catalysed by CDP-diacylglycerol--glycerol-3-phosphate 3-phosphatidyltransferase, mitochondrial (PGS1); EC 2.7.8.5
6. Water + PGP(i-13:0/18:2(9Z,11Z)) => PG(i-13:0/18:2(9Z,11Z)) + Phosphate; catalysed by Phosphatidylglycerophosphatase and protein-tyrosine phosphatase 1 (PTPMT1)
7. PG(i-13:0/18:2(9Z,11Z)) + CDP-DG(i-21:0/i-15:0) => CL(i-13:0/18:2(9Z,11Z)/i-21:0/i-15:0) + Cytidine monophosphate; catalysed by Cardiolipin synthase (CRLS1)

Linked pathways:
Glycolysis via Dihydroxyacetone phosphate

Proteins:
Phosphatidate cytidylyltransferase 2 (CDS2, O95674); Cardiolipin synthase (CRLS1, Q9UJA2); CDP-diacylglycerol--glycerol-3-phosphate 3-phosphatidyltransferase, mitochondrial (PGS1, Q32NB8); Glycerol-3-phosphate acyltransferase 1, mitochondrial (GPAM, Q9HCL2); Glycerol-3-phosphate dehydrogenase [NAD(+)], cytoplasmic (GPD1, P21695); Phosphatidylglycerophosphatase and protein-tyrosine phosphatase 1 (PTPMT1, Q8WUK0); 1-acyl-sn-glycerol-3-phosphate acyltransferase epsilon (AGPAT5, Q9NUQ2)

Metabolites:
(9Z,11Z)-Octadecadienoyl-CoA; CDP-DG(i-13:0/18:2(9Z,11Z)); CDP-DG(i-21:0/i-15:0); CL(i-13:0/18:2(9Z,11Z)/i-21:0/i-15:0); Coenzyme A; Cytidine monophosphate; Cytidine triphosphate; Dihydroxyacetone phosphate; Glycerol 3-phosphate; Hydrogen Ion; Isotridecanoyl-CoA; LPA(i-13:0/0:0); NAD; NADH; PA(i-13:0/18:2(9Z,11Z)); PG(i-13:0/18:2(9Z,11Z)); PGP(i-13:0/18:2(9Z,11Z)); Phosphate; Pyrophosphate; Water

Description:
Cardiolipin (CL) is an important component of the inner mitochondrial membrane where it constitutes about 20% of the total lipid composition. It is essential for the optimal function of numerous enzymes that are involved in mitochondrial energy metabolism. (Wikipedia) Cardiolipin biosynthesis occurs mainly in the mitochondria, but there also exists an alternative synthesis route for CDP-diacylglycerol that takes place in the endoplasmic reticulum. This second route may supplement this pathway. All membrane-localized enzymes are coloured dark green in the image. First, dihydroxyacetone phosphate (or glycerone phosphate) from glycolysis is used by the cytosolic enzyme glycerol-3-phosphate dehydrogenase [NAD(+)] to synthesize sn-glycerol 3-phosphate. Second, the mitochondrial outer membrane enzyme glycerol-3-phosphate acyltransferase esterifies an acyl-group to the sn-1 position of sn-glycerol 3-phosphate to form 1-acyl-sn-glycerol 3-phosphate (lysophosphatidic acid or LPA). Third, the enzyme 1-acyl-sn-glycerol-3-phosphate acyltransferase converts LPA into phosphatidic acid (PA or 1,2-diacyl-sn-glycerol 3-phosphate) by esterifying an acyl-group to the sn-2 position of the glycerol backbone. PA is then transferred to the inner mitochondrial membrane to continue cardiolipin synthesis. Fourth, magnesium-dependent phosphatidate cytidylyltransferase catalyzes the conversion of PA into CDP-diacylglycerol. Fifth, CDP-diacylglycerol--glycerol-3-phosphate 3-phosphatidyltransferase synthesizes phosphatidylglycerophosphate (PGP). Sixth, phosphatidylglycerophosphatase and protein-tyrosine phosphatase dephosphorylates PGP to form phosphatidylglycerol (PG). Last, cardiolipin synthase catalyzes the synthesis of cardiolipin by transferring a phosphatidyl group from a second CDP-diacylglycerol to PG. It requires a divalent metal cation cofactor. Newly synthesized cardiolipins undergo remodeling, a process carried out by the enzyme tafazzin. A mutated tafazzin gene disrupts this post-synthetic remodeling and causes Barth syndrome (BTHS), an X-linked human disease (PMID: 16973164). BTHS patients seem to lack acyl specificity and consequently, many potential cardiolipin species can exist (PMID: 16226238).

References:
PMID 16678169, PMID 21173190, PMID 22409430, PMID 18238778, PMID 16460752, PMID 24549054, PMID 7772607, PMID 14702039, PMID 17974005